One subsystem of Serinicoccus-marinus (paromita98/RECONSTRUCTION-OF-GENOME-SCALE-METABOLIC-MODEL), a genome-scale metabolic model of Serinicoccus marinus: 67 reactions and 8 genes.

1. Propanoyl-CoA:carbon-dioxide ligase (ADP-forming), EC 6.4.1.3
   ATP + H2CO3 + Propionyl-CoA → Phosphate + H+ + ADP + D-methylmalonyl-CoA  (cytosol)
   Genes: NZ_CP043808_1_2273095_2271815 or NZ_CP043808_1_865938_864358

2. Trehalose-6-phosphate phosphohydrolase, EC 3.1.3.12
   H2O + Trehalose 6-phosphate → Phosphate + TRHL  (cytosol)

3. Dodecanoyl-[acyl-carrier protein]:malonyl-CoA C-acyltransferase(decarboxylating, oxoacyl- and enoyl-reducing), EC 2.3.1.86
   H+ + NADH + (2E)-Dodecenoyl-[acp] → NAD + Dodecanoyl-ACP  (cytosol)
   Genes: NZ_CP043808_1_105929_107392 or NZ_CP043808_1_2447651_2446158 or NZ_CP043808_1_2898761_2900296

4. dodecanoyl-[acyl-carrier-protein]:malonyl-[acyl-carrier-protein] C-acyltransferase (decarboxylating), EC 2.3.1.180
   H+ + Dodecanoyl-ACP + Malonyl-acyl-carrierprotein- → CO2 + 3-oxotetradecanoyl-acp + ACP  (cytosol)
   Genes: NZ_CP043808_1_105929_107392 or NZ_CP043808_1_1947815_1948801 or NZ_CP043808_1_1949276_1950505 or NZ_CP043808_1_2447651_2446158 or NZ_CP043808_1_2898761_2900296

5. (3R)-3-Hydroxytetradecanoyl-[acyl-carrier-protein]:NADP+ oxidoreductase, EC 2.3.1.86
   NADP + HMA ⇌ H+ + NADPH + 3-oxotetradecanoyl-acp  (cytosol)
   Genes: NZ_CP043808_1_105929_107392 or NZ_CP043808_1_1749293_1748589 or NZ_CP043808_1_2447651_2446158 or NZ_CP043808_1_2898761_2900296

6. acetyl-CoA:[acyl-carrier-protein] S-acetyltransferase, EC 2.3.1.180
   Acetyl-CoA + ACP ⇌ CoA + Acetyl-ACP  (cytosol)
   Genes: NZ_CP043808_1_105929_107392 or NZ_CP043808_1_2447651_2446158 or NZ_CP043808_1_2898761_2900296

7. Acyl-[acyl-carrier-protein]:malonyl-[acyl-carrier-protein] C-acyltransferase (decarboxylating), EC 2.3.1.180
   H+ + Malonyl-acyl-carrierprotein- + Acetyl-ACP → CO2 + Acetoacetyl-ACP + ACP  (cytosol)
   Genes: NZ_CP043808_1_105929_107392 or NZ_CP043808_1_1947815_1948801 or NZ_CP043808_1_1949276_1950505 or NZ_CP043808_1_2447651_2446158 or NZ_CP043808_1_2898761_2900296

8. (3R)-3-Hydroxybutanoyl-[acyl-carrier protein]:NADP+ oxidoreductase, EC 2.3.1.86
   NADP + (R)-3-Hydroxybutanoyl-[acyl-carrier protein] ⇌ H+ + NADPH + Acetoacetyl-ACP  (cytosol)
   Genes: NZ_CP043808_1_105929_107392 or NZ_CP043808_1_1749293_1748589 or NZ_CP043808_1_2447651_2446158 or NZ_CP043808_1_2898761_2900296

9. Malonyl-CoA:[acyl-carrier-protein] S-malonyltransferase, EC 2.3.1.86
   Malonyl-CoA + ACP → CoA + Malonyl-acyl-carrierprotein-  (cytosol)
   Genes: NZ_CP043808_1_105929_107392 or NZ_CP043808_1_2447651_2446158 or NZ_CP043808_1_2898761_2900296

10. Octanoyl-[acyl-carrier protein]:malonyl-[acyl-carrier-protein] C-acyltransferase (decarboxylating), EC 2.3.1.180
   H+ + Octanoyl-ACP + Malonyl-acyl-carrierprotein- → CO2 + 3-oxodecanoyl-acp + ACP  (cytosol)
   Genes: NZ_CP043808_1_105929_107392 or NZ_CP043808_1_1947815_1948801 or NZ_CP043808_1_1949276_1950505 or NZ_CP043808_1_2447651_2446158 or NZ_CP043808_1_2898761_2900296

11. (3R)-3-Hydroxydecanoyl-[acyl-carrier-protein]:NADP+ oxidoreductase, EC 2.3.1.86
   H+ + NADPH + 3-oxodecanoyl-acp → NADP + (R)-3-Hydroxydecanoyl-[acyl-carrier protein]  (cytosol)
   Genes: NZ_CP043808_1_105929_107392 or NZ_CP043808_1_1749293_1748589 or NZ_CP043808_1_2447651_2446158 or NZ_CP043808_1_2898761_2900296

12. (3R)-3-Hydroxybutanoyl-[acyl-carrier-protein] hydro-lyase, EC 2.3.1.86
   (R)-3-Hydroxydecanoyl-[acyl-carrier protein] ⇌ H2O + (2E)-Decenoyl-[acp]  (cytosol)
   Genes: NZ_CP043808_1_105929_107392 or NZ_CP043808_1_2447651_2446158 or NZ_CP043808_1_2898761_2900296

13. Decanoyl-[acyl-carrier protein]:malonyl-CoA C-acyltransferase(decarboxylating, oxoacyl- and enoyl-reducing), EC 2.3.1.86
   H+ + NADH + (2E)-Decenoyl-[acp] → NAD + Decanoyl-ACP  (cytosol)
   Genes: NZ_CP043808_1_105929_107392 or NZ_CP043808_1_2447651_2446158 or NZ_CP043808_1_2898761_2900296

14. Decanoyl-[acyl-carrier protein]:malonyl-[acyl-carrier-protein] C-acyltransferase (decarboxylating), EC 2.3.1.180
   H+ + Decanoyl-ACP + Malonyl-acyl-carrierprotein- → CO2 + 3-oxododecanoyl-acp + ACP  (cytosol)
   Genes: NZ_CP043808_1_105929_107392 or NZ_CP043808_1_1947815_1948801 or NZ_CP043808_1_1949276_1950505 or NZ_CP043808_1_2447651_2446158 or NZ_CP043808_1_2898761_2900296

15. (3R)-3-Hydroxydodecanoyl-[acyl-carrier-protein]:NADP+ oxidoreductase, EC 2.3.1.86
   NADP + D-3-Hydroxydodecanoyl-[acp] ⇌ H+ + NADPH + 3-oxododecanoyl-acp  (cytosol)
   Genes: NZ_CP043808_1_105929_107392 or NZ_CP043808_1_1749293_1748589 or NZ_CP043808_1_2447651_2446158 or NZ_CP043808_1_2898761_2900296

16. Tetradecanoyl-[acyl-carrier protein]:malonyl-[acyl-carrier-protein] C-acyltransferase (decarboxylating), EC 2.3.1.180
   H+ + Myristoyl-ACP + Malonyl-acyl-carrierprotein- → CO2 + 3-oxohexadecanoyl-acp + ACP  (cytosol)
   Genes: NZ_CP043808_1_105929_107392 or NZ_CP043808_1_1947815_1948801 or NZ_CP043808_1_1949276_1950505 or NZ_CP043808_1_2447651_2446158 or NZ_CP043808_1_2898761_2900296

17. (3R)-3-Hydroxypalmitoyl-[acyl-carrier-protein]:NADP+ oxidoreductase, EC 2.3.1.86
   NADP + R-3-hydroxypalmitoyl-acyl-carrierprotein- ⇌ H+ + NADPH + 3-oxohexadecanoyl-acp  (cytosol)
   Genes: NZ_CP043808_1_105929_107392 or NZ_CP043808_1_1749293_1748589 or NZ_CP043808_1_2447651_2446158 or NZ_CP043808_1_2898761_2900296

18. butyryl-[acyl-carrier protein]:malonyl-[acyl-carrier-protein] C-acyltransferase (decarboxylating), EC 2.3.1.180
   H+ + Butyryl-ACP + Malonyl-acyl-carrierprotein- → CO2 + 3-Oxohexanoyl-[acp] + ACP  (cytosol)
   Genes: NZ_CP043808_1_105929_107392 or NZ_CP043808_1_1947815_1948801 or NZ_CP043808_1_1949276_1950505 or NZ_CP043808_1_2447651_2446158 or NZ_CP043808_1_2898761_2900296

19. (3R)-3-Hydroxyhexanoyl-[acyl-carrier-protein]:NADP+ oxidoreductase, EC 2.3.1.86
   NADP + D-3-Hydroxyhexanoyl-[acp] ⇌ H+ + NADPH + 3-Oxohexanoyl-[acp]  (cytosol)
   Genes: NZ_CP043808_1_105929_107392 or NZ_CP043808_1_1749293_1748589 or NZ_CP043808_1_2447651_2446158 or NZ_CP043808_1_2898761_2900296

20. hexanoyl-[acyl-carrier protein]:malonyl-[acyl-carrier-protein] C-acyltransferase (decarboxylating), EC 2.3.1.180
   H+ + Hexanoyl-ACP + Malonyl-acyl-carrierprotein- → CO2 + 3-oxooctanoyl-acp + ACP  (cytosol)
   Genes: NZ_CP043808_1_105929_107392 or NZ_CP043808_1_1947815_1948801 or NZ_CP043808_1_1949276_1950505 or NZ_CP043808_1_2447651_2446158 or NZ_CP043808_1_2898761_2900296

21. (3R)-3-Hydroxyoctanoyl-[acyl-carrier-protein]:NADP+ oxidoreductase, EC 2.3.1.86
   NADP + (R)-3-Hydroxyoctanoyl-[acyl-carrier protein] ⇌ H+ + NADPH + 3-oxooctanoyl-acp  (cytosol)
   Genes: NZ_CP043808_1_105929_107392 or NZ_CP043808_1_1749293_1748589 or NZ_CP043808_1_2447651_2446158 or NZ_CP043808_1_2898761_2900296

22. 3-oxoacyl-[acyl-carrier-protein] synthase (n-C12:1), EC 2.3.1.179, 2.3.1.41
   H+ + Malonyl-acyl-carrierprotein- + cis-dec-3-enoyl-[acyl-carrier protein] → CO2 + ACP + 3-oxo-cis-dodec-5-enoyl-[acyl-carrier protein]  (cytosol)
   Genes: NZ_CP043808_1_1949276_1950505

23. 3-oxoacyl-[acyl-carrier-protein] reductase (n-C12:1), EC 1.1.1.100
   H+ + NADPH + 3-oxo-cis-dodec-5-enoyl-[acyl-carrier protein] ⇌ NADP + (R)-3-hydroxy-cis-dodec-5-enoyl-[acyl-carrier protein]  (cytosol)
   Genes: NZ_CP043808_1_1749293_1748589

24. 3-hydroxyacyl-[acyl-carrier-protein] dehydratase (n-C12:1), EC 4.2.1.59, 4.2.1.58, 4.2.1.60, 4.2.1.61
   (R)-3-hydroxy-cis-dodec-5-enoyl-[acyl-carrier protein] → H2O + trans-3-cis-5-dodecenoyl-[acyl-carrier protein]  (cytosol)

25. enoyl-[acyl-carrier-protein] reductase (NADH) (n-C12:1), EC 1.3.1.9
   H+ + NADH + trans-3-cis-5-dodecenoyl-[acyl-carrier protein] ⇌ NAD + cis-dodec-5-enoyl-[acyl-carrier protein]  (cytosol)

26. 3-oxoacyl-[acyl-carrier-protein] synthase (n-C14:1), EC 2.3.1.179, 2.3.1.41
   H+ + Malonyl-acyl-carrierprotein- + cis-dodec-5-enoyl-[acyl-carrier protein] → CO2 + ACP + 3-oxo-cis-myristol-7-eoyl-[acyl-carrier protein]  (cytosol)
   Genes: NZ_CP043808_1_1949276_1950505

27. 3-oxoacyl-[acyl-carrier-protein] reductase (n-C14:1), EC 1.1.1.100
   H+ + NADPH + 3-oxo-cis-myristol-7-eoyl-[acyl-carrier protein] ⇌ NADP + (R)-3-hydroxy-cis-myristol-7-eoyl-[acyl-carrier protein]  (cytosol)
   Genes: NZ_CP043808_1_1749293_1748589

28. 3-hydroxyacyl-[acyl-carrier-protein] dehydratase (n-C14:1), EC 4.2.1.59, 4.2.1.58, 4.2.1.60, 4.2.1.61
   (R)-3-hydroxy-cis-myristol-7-eoyl-[acyl-carrier protein] → H2O + trans-3-cis-7-myristoleoyl-[acyl-carrier protein]  (cytosol)

29. enoyl-[acyl-carrier-protein] reductase (NADH) (n-C14:1), EC 1.3.1.9
   H+ + NADH + trans-3-cis-7-myristoleoyl-[acyl-carrier protein] ⇌ NAD + Tetradecenoyl-ACP  (cytosol)

30. 3-oxoacyl-[acyl-carrier-protein] synthase (n-C16:1), EC 2.3.1.179, 2.3.1.41
   H+ + Malonyl-acyl-carrierprotein- + Tetradecenoyl-ACP → CO2 + ACP + 3-oxo-cis-palm-9-eoyl-[acyl-carrier protein]  (cytosol)
   Genes: NZ_CP043808_1_1949276_1950505

31. 3-oxoacyl-[acyl-carrier-protein] reductase (n-C16:1), EC 1.1.1.100
   H+ + NADPH + 3-oxo-cis-palm-9-eoyl-[acyl-carrier protein] ⇌ NADP + (R)-3-hydroxy-cis-palm-9-eoyl-[acyl-carrier protein]  (cytosol)
   Genes: NZ_CP043808_1_1749293_1748589

32. 3-hydroxyacyl-[acyl-carrier-protein] dehydratase (n-C16:1), EC 4.2.1.59, 4.2.1.58, 4.2.1.60, 4.2.1.61
   (R)-3-hydroxy-cis-palm-9-eoyl-[acyl-carrier protein] → H2O + trans-3-cis-9-palmitoleoyl-[acyl-carrier protein]  (cytosol)

33. enoyl-[acyl-carrier-protein] reductase (NADH) (n-C16:1), EC 1.3.1.9
   H+ + NADH + trans-3-cis-9-palmitoleoyl-[acyl-carrier protein] ⇌ NAD + Hexadecenoyl-ACP  (cytosol)

34. 3-oxoacyl-[acyl-carrier-protein] synthase (n-C18:1), EC 2.3.1.179, 2.3.1.41
   H+ + Malonyl-acyl-carrierprotein- + Hexadecenoyl-ACP → CO2 + ACP + 3-oxo-cis-vacc-11-enoyl-[acyl-carrier protein]  (cytosol)
   Genes: NZ_CP043808_1_1949276_1950505

35. 3-oxoacyl-[acyl-carrier-protein] reductase (n-C18:1), EC 1.1.1.100
   H+ + NADPH + 3-oxo-cis-vacc-11-enoyl-[acyl-carrier protein] ⇌ NADP + (R)-3-hydroxy-cis-vacc-11-enoyl-[acyl-carrier protein]  (cytosol)
   Genes: NZ_CP043808_1_1749293_1748589

36. 3-hydroxyacyl-[acyl-carrier-protein] dehydratase (n-C18:1), EC 4.2.1.59, 4.2.1.58, 4.2.1.60, 4.2.1.61
   (R)-3-hydroxy-cis-vacc-11-enoyl-[acyl-carrier protein] → H2O + trans-3-cis-11-vacceoyl-[acyl-carrier protein]  (cytosol)

37. enoyl-[acyl-carrier-protein] reductase (NADH) (n-C18:1), EC 1.3.1.9
   H+ + NADH + trans-3-cis-11-vacceoyl-[acyl-carrier protein] ⇌ NAD + Octadecenoyl-ACP  (cytosol)

38. 3-oxoacyl-[acyl-carrier-protein] synthase (n-C18:0), EC 2.3.1.179, 2.3.1.41
   H+ + Malonyl-acyl-carrierprotein- + Palmitoyl-ACP → CO2 + ACP + 3-Oxooctadecanoyl-[acyl-carrier protein]  (cytosol)
   Genes: NZ_CP043808_1_1949276_1950505

39. 3-oxoacyl-[acyl-carrier-protein] reductase (n-C18:0), EC 1.1.1.100
   H+ + NADPH + 3-Oxooctadecanoyl-[acyl-carrier protein] ⇌ NADP + R-3-Hydroxyoctadecanoyl-acyl-carrierprotein-  (cytosol)
   Genes: NZ_CP043808_1_1749293_1748589

40. 3-hydroxyacyl-[acyl-carrier-protein] dehydratase (n-C18:0), EC 4.2.1.59, 4.2.1.58, 4.2.1.60, 4.2.1.61
   R-3-Hydroxyoctadecanoyl-acyl-carrierprotein- → H2O + trans-octadec-2-enoyl-[acyl-carrier protein]  (cytosol)

41. b-ketoacyl synthetase (Iso-C14:0), EC 2.3.1.179, 2.3.1.41
   12 H+ + 8 NADPH + 4 Malonyl-acyl-carrierprotein- + Iso-C6:0 ACP → 4 H2O + 4 CO2 + 8 NADP + 4 ACP + Iso-C14:0 ACP  (cytosol)
   Genes: NZ_CP043808_1_1949276_1950505

42. b-ketoacyl synthetase (Iso-C15:0), EC 2.3.1.179, 2.3.1.41
   12 H+ + 8 NADPH + 4 Malonyl-acyl-carrierprotein- + Iso-C7:0 ACP → 4 H2O + 4 CO2 + 8 NADP + 4 ACP + iso-C15:0 ACP  (cytosol)
   Genes: NZ_CP043808_1_1949276_1950505

43. b-ketoacyl synthetase (C15:0), EC 2.3.1.179, 2.3.1.41
   15 H+ + 10 NADPH + 5 Malonyl-acyl-carrierprotein- + Fatty Acid (n-C5:0 ACP) → 5 H2O + 5 CO2 + 10 NADP + 5 ACP + pentadecanoyl-ACP (n-C15:0ACP)  (cytosol)
   Genes: NZ_CP043808_1_1949276_1950505

44. b-ketoacyl synthetase (Iso-C16:0), EC 2.3.1.179, 2.3.1.41
   15 H+ + 10 NADPH + 5 Malonyl-acyl-carrierprotein- + Iso-C6:0 ACP → 5 H2O + 5 CO2 + 10 NADP + 5 ACP + Iso-C16:0 ACP  (cytosol)
   Genes: NZ_CP043808_1_1949276_1950505

45. b-ketoacyl synthetase (C17:0), EC 2.3.1.179, 2.3.1.41
   18 H+ + 12 NADPH + 6 Malonyl-acyl-carrierprotein- + Fatty Acid (n-C5:0 ACP) → 6 H2O + 6 CO2 + 12 NADP + 6 ACP + heptadecanoyl-ACP (n-C17:0ACP)  (cytosol)
   Genes: NZ_CP043808_1_1949276_1950505

46. MALONYL-ACPDECARBOX-RXN, EC 2.3.1.179, 2.3.1.41
   H+ + Malonyl-acyl-carrierprotein- → CO2 + Acetyl-ACP  (cytosol)
   Genes: NZ_CP043808_1_1949276_1950505

47. (3R)-3-Hydroxybutanoyl-[acyl-carrier-protein] hydro-lyase, EC 4.2.1.59, 4.2.1.58, 4.2.1.60, 4.2.1.61
   (R)-3-Hydroxybutanoyl-[acyl-carrier protein] → H2O + But-2-enoyl-[acyl-carrier protein]  (cytosol)

48. Butyryl-[acyl-carrier protein]:malonyl-CoA C-acyltransferase(decarboxylating, oxoacyl- and enoyl-reducing), EC 2.3.1.86
   H+ + NADH + But-2-enoyl-[acyl-carrier protein] → NAD + Butyryl-ACP  (cytosol)
   Genes: NZ_CP043808_1_105929_107392 or NZ_CP043808_1_2447651_2446158 or NZ_CP043808_1_2898761_2900296

49. 3-hydroxyacyl-[acyl-carrier-protein] dehydratase (n-C4:0), EC 4.2.1.59, 4.2.1.58, 4.2.1.60, 4.2.1.61
   (R)-3-Hydroxyacyl-[acyl-carrier protein] ⇌ H2O + But-2-enoyl-[acyl-carrier protein]  (cytosol)

50. (3R)-3-Hydroxybutanoyl-[acyl-carrier-protein] hydro-lyase, EC 2.3.1.86
   D-3-Hydroxyhexanoyl-[acp] ⇌ H2O + (2E)-Hexenoyl-[acp]  (cytosol)
   Genes: NZ_CP043808_1_105929_107392 or NZ_CP043808_1_2447651_2446158 or NZ_CP043808_1_2898761_2900296

51. Hexanoyl-[acyl-carrier protein]:malonyl-CoA C-acyltransferase(decarboxylating, oxoacyl- and enoyl-reducing), EC 2.3.1.86
   H+ + NADH + (2E)-Hexenoyl-[acp] → NAD + Hexanoyl-ACP  (cytosol)
   Genes: NZ_CP043808_1_105929_107392 or NZ_CP043808_1_2447651_2446158 or NZ_CP043808_1_2898761_2900296

52. (3R)-3-Hydroxypalmitoyl-[acyl-carrier-protein] hydro-lyase, EC 2.3.1.86
   R-3-hydroxypalmitoyl-acyl-carrierprotein- ⇌ H2O + (2E)-Hexadecenoyl-[acp]  (cytosol)
   Genes: NZ_CP043808_1_105929_107392 or NZ_CP043808_1_2447651_2446158 or NZ_CP043808_1_2898761_2900296

53. Hexadecanoyl-[acyl-carrier protein]:malonyl-CoA C-acyltransferase(decarboxylating, oxoacyl- and enoyl-reducing), EC 2.3.1.86
   H+ + NADH + (2E)-Hexadecenoyl-[acp] → NAD + hexadecanoyl-acp  (cytosol)
   Genes: NZ_CP043808_1_105929_107392 or NZ_CP043808_1_2447651_2446158 or NZ_CP043808_1_2898761_2900296

54. trans hexadecenoyl-[acp] reductase, EC 1.3.1.9
   H+ + NADH + (2E)-Hexadecenoyl-[acp] → NAD + Palmitoyl-ACP  (cytosol)

55. (3R)-3-Hydroxybutanoyl-[acyl-carrier-protein] hydro-lyase, EC 2.3.1.86
   (R)-3-Hydroxyoctanoyl-[acyl-carrier protein] → H2O + (2E)-Octenoyl-[acp]  (cytosol)
   Genes: NZ_CP043808_1_105929_107392 or NZ_CP043808_1_2447651_2446158 or NZ_CP043808_1_2898761_2900296

56. Octanoyl-[acyl-carrier protein]:malonyl-CoA C-acyltransferase(decarboxylating, oxoacyl- and enoyl-reducing), EC 2.3.1.86
   H+ + NADH + (2E)-Octenoyl-[acp] → NAD + Octanoyl-ACP  (cytosol)
   Genes: NZ_CP043808_1_105929_107392 or NZ_CP043808_1_2447651_2446158 or NZ_CP043808_1_2898761_2900296

57. (3R)-3-Hydroxypalmitoyl-[acyl-carrier-protein] hydro-lyase, EC 2.3.1.86
   HMA ⇌ H2O + (2E)-Tetradecenoyl-[acp]  (cytosol)
   Genes: NZ_CP043808_1_105929_107392 or NZ_CP043808_1_2447651_2446158 or NZ_CP043808_1_2898761_2900296

58. Tetradecanoyl-[acyl-carrier protein]:malonyl-CoA C-acyltransferase(decarboxylating, oxoacyl- and enoyl-reducing), EC 2.3.1.86
   H+ + NADH + (2E)-Tetradecenoyl-[acp] → NAD + Myristoyl-ACP  (cytosol)
   Genes: NZ_CP043808_1_105929_107392 or NZ_CP043808_1_2447651_2446158 or NZ_CP043808_1_2898761_2900296

59. acyl-[acyl-carrier-protein]:NAD+ oxidoreductase, EC 1.3.1.9
   H+ + NADH + trans-2,3-Dehydroacyl-[acyl-carrier protein] → NAD + Acyl-[acyl-carrier protein]  (cytosol)

60. (3R)-3-Hydroxypalmitoyl-[acyl-carrier protein] hydro-lyase, EC 4.2.1.59, 4.2.1.58, 4.2.1.60, 4.2.1.61
   R-3-hydroxypalmitoyl-acyl-carrierprotein- ⇌ H2O + 2-Hexadecenoyl-[acyl-carrier protein]  (cytosol)

61. rxn07579, EC 1.3.1.9
   H+ + NADH + (2E)-Octadecenoyl-[acp] → NAD + Stearoyl-[acyl-carrier protein]  (cytosol)

62. butanoyl-CoA:carbon-dioxide ligase (ADP-forming), EC 6.4.1.3
   4 H+ + ATP + H2CO3 + Butyryl-CoA → Phosphate + ADP + Ethylmalonyl-CoA  (cytosol)
   Genes: NZ_CP043808_1_2273095_2271815 or NZ_CP043808_1_865938_864358

63. 6-O-mycolyl-trehalose-6-phosphatase, EC 3.1.3.12
   H2O + 6-O-mycolyl-trehalose-6-phosphate-c0 → Phosphate + alpha,alpha'-Trehalose 6-mycolate  (cytosol)

64. 6-O-cis-methoxy-mycolyl-trehalose-6-phosphatase, EC 3.1.3.12
   H2O + 6-O-cis-methoxy-mycolyl-trehalose 6-phosphate → Phosphate + trehalose-cis-methoxy-mono-mycolate  (cytosol)

65. 6-O-trans-methoxy-mycolyl-trehalose-6-phosphatase, EC 3.1.3.12
   H2O + 6-O-trans-methoxy-mycolyl-trehalose 6-phosphate → Phosphate + trehalose-trans-methoxy-mono-mycolate  (cytosol)

66. 6-O-cis-keto-mycolyl-trehalose-6-phosphatase, EC 3.1.3.12
   H2O + 6-O-cis-keto-mycolyl-trehalose 6-phosphate → Phosphate + trehalose-cis-keto-mono-mycolate  (cytosol)

67. 6-O-trans-keto-mycolyl-trehalose-6-phosphatase, EC 3.1.3.12
   H2O + 6-O-trans-keto-mycolyl-trehalose 6-phosphate → Phosphate + trehalose-trans-keto-mono-mycolate  (cytosol)

Genes: NZ_CP043808_1_2273095_2271815, NZ_CP043808_1_865938_864358, NZ_CP043808_1_105929_107392, NZ_CP043808_1_2447651_2446158, NZ_CP043808_1_2898761_2900296, NZ_CP043808_1_1749293_1748589, NZ_CP043808_1_1947815_1948801, NZ_CP043808_1_1949276_1950505

Subsystem: mycolate biosynthesis